A KEGG organism pathway
Organism: Phenylobacterium zucineum (Prokaryotes > Bacteria > Alphaproteobacteria > Phenylobacterium) (part 1 of 2)
Derived from the reference map by orthology, which does not show that the pathway is active here.

Reaction sequence 1 (genes listed for only part of it):
(1) GTP => Formamidopyrimidine nucleoside triphosphate. GTP + H2O <=> Formamidopyrimidine nucleoside triphosphate (R00428, EC 3.5.4.16). Catalysed by GTP cyclohydrolase IA: PHZ_c0417, folE (PHZ_c3118), PHZ_p0129.
(2) Formamidopyrimidine nucleoside triphosphate => 2,5-Diaminopyrimidine nucleoside triphosphate. Formamidopyrimidine nucleoside triphosphate + H2O <=> 2,5-Diaminopyrimidine nucleoside triphosphate + Formate (R05046, EC 3.5.4.16). Catalysed by GTP cyclohydrolase IA: PHZ_c0417, folE, PHZ_p0129.
(3) 2,5-Diaminopyrimidine nucleoside triphosphate <=> 2,5-Diamino-6-(5'-triphosphoryl-3',4'-trihydroxy-2'-oxopentyl)-amino-4-oxopyrimidine (R05048, EC 3.5.4.16). Catalysed by GTP cyclohydrolase IA: PHZ_c0417, folE, PHZ_p0129.
(4) 2,5-Diamino-6-(5'-triphosphoryl-3',4'-trihydroxy-2'-oxopentyl)-amino-4-oxopyrimidine => 7,8-Dihydroneopterin 3'-triphosphate. 7,8-Dihydroneopterin 3'-triphosphate + H2O <=> 2,5-Diamino-6-(5'-triphosphoryl-3',4'-trihydroxy-2'-oxopentyl)-amino-4-oxopyrimidine (R04639, EC 3.5.4.16). Catalysed by GTP cyclohydrolase IA: PHZ_c0417, folE, PHZ_p0129.
(5) 7,8-Dihydroneopterin 3'-triphosphate => Dihydroneopterin phosphate. Reaction R04638. No gene is listed for this step.
(6) Dihydroneopterin phosphate => 7,8-Dihydroneopterin. Reaction R04621. No gene is listed for this step.
- Alternative to steps 5-6: 7,8-Dihydroneopterin 3'-triphosphate => 7,8-Dihydroneopterin. 7,8-Dihydroneopterin 3'-triphosphate + 3 H2O <=> 7,8-Dihydroneopterin + 3 Orthophosphate (R04620, EC 3.1.3.1). Catalysed by alkaline phosphatase D: PHZ_c0412, phoD (PHZ_c2444).
(7) 7,8-Dihydroneopterin => 6-(Hydroxymethyl)-7,8-dihydropterin. 7,8-Dihydroneopterin <=> Glycolaldehyde + 6-(Hydroxymethyl)-7,8-dihydropterin (R03504, EC 4.1.2.25). Catalysed by 7,8-dihydroneopterin aldolase/epimerase/oxygenase: PHZ_c2849.
(8) 6-(Hydroxymethyl)-7,8-dihydropterin => 6-Hydroxymethyl-7,8-dihydropterin diphosphate. ATP + 6-(Hydroxymethyl)-7,8-dihydropterin <=> AMP + 6-Hydroxymethyl-7,8-dihydropterin diphosphate (R03503, EC 2.7.6.3). Catalysed by 2-amino-4-hydroxy-6-hydroxymethyldihydropteridine diphosphokinase: folK (PHZ_c1883).
(9) From the product of step 7: 6-(Hydroxymethyl)-7,8-dihydropterin => Dihydropteroate. 6-(Hydroxymethyl)-7,8-dihydropterin + 4-Aminobenzoate <=> Dihydropteroate + H2O (R03066, EC 2.5.1.15). Catalysed by dihydropteroate synthase: folP (PHZ_c3282).
(10) From the product of step 8: 6-Hydroxymethyl-7,8-dihydropterin diphosphate => Dihydropteroate. 6-Hydroxymethyl-7,8-dihydropterin diphosphate + 4-Aminobenzoate <=> Diphosphate + Dihydropteroate (R03067, EC 2.5.1.15). Catalysed by dihydropteroate synthase: folP.
(11) Dihydropteroate => Dihydrofolate. ATP + Dihydropteroate + L-Glutamate <=> ADP + Orthophosphate + Dihydrofolate (R02237, EC 6.3.2.12, 6.3.2.17). Catalysed by dihydrofolate synthase / folylpolyglutamate synthase: PHZ_c0198.
(12) Dihydrofolate <=> Tetrahydrofolate. Tetrahydrofolate + NAD+ <=> Dihydrofolate + NADH + H+ (R00936, EC 1.5.1.3). Catalysed by dihydrofolate reductase: folA (PHZ_c0817). Alternatively: Tetrahydrofolate + NADP+ <=> Dihydrofolate + NADPH + H+ (R00939, EC 1.5.1.3). Catalysed by dihydrofolate reductase: folA.

Reaction sequence 2:
(1) UMP <=> UDP. ATP + UMP <=> ADP + UDP (R00158, EC 2.7.4.22). Catalysed by uridylate kinase: pyrH (PHZ_c1778).
(2) UDP <=> UTP. ATP + UDP <=> ADP + UTP (R00156, EC 2.7.4.6). Catalysed by nucleoside-diphosphate kinase: ndk (PHZ_c1820).
(3) UTP => CTP. ATP + UTP + Ammonia <=> ADP + Orthophosphate + CTP (R00571, EC 6.3.4.2). Catalysed by CTP synthase: PHZ_c1751. Alternatively: ATP + UTP + L-Glutamine + H2O <=> ADP + Orthophosphate + CTP + L-Glutamate (R00573, EC 6.3.4.2). Catalysed by CTP synthase: PHZ_c1751.
(4) CTP <=> CDP. ATP + CDP <=> ADP + CTP (R00570, EC 2.7.4.6). Catalysed by nucleoside-diphosphate kinase: ndk.

Reaction sequence 3:
(1) L-Aspartate => Iminoaspartate. L-Aspartate + Oxygen <=> Iminoaspartate + Hydrogen peroxide (R00481, EC 1.4.3.16). Catalysed by L-aspartate oxidase: nadB (PHZ_c2608).
(2) Iminoaspartate => Quinolinate. Quinolinate + 2 H2O + Orthophosphate <=> Iminoaspartate + Glycerone phosphate (R04292, EC 2.5.1.72). Catalysed by quinolinate synthase: nadA (PHZ_c2607).
(3) Quinolinate => Nicotinate D-ribonucleotide. Nicotinate D-ribonucleotide + Diphosphate + CO2 <=> Quinolinate + 5-Phospho-alpha-D-ribose 1-diphosphate (R03348, EC 2.4.2.19). Catalysed by nicotinate-nucleotide pyrophosphorylase (carboxylating): nadC (PHZ_c2609).
(4) Nicotinate D-ribonucleotide => Deamino-NAD+. ATP + Nicotinate D-ribonucleotide <=> Diphosphate + Deamino-NAD+ (R03005, EC 2.7.7.18). Catalysed by nicotinate-nucleotide adenylyltransferase: PHZ_c0251.
(5) Deamino-NAD+ => NAD+. ATP + Deamino-NAD+ + L-Glutamine + H2O <=> AMP + Diphosphate + NAD+ + L-Glutamate (R00257, EC 6.3.5.1). Catalysed by NAD+ synthase (glutamine-hydrolysing): PHZ_c1931.

Reaction sequence 4:
(1) Pantothenate => D-4'-Phosphopantothenate. ATP + Pantothenate <=> ADP + D-4'-Phosphopantothenate (R03018, EC 2.7.1.33). Catalysed by type III pantothenate kinase: PHZ_c1789.
(2) D-4'-Phosphopantothenate => (R)-4'-Phosphopantothenoyl-L-cysteine. CTP + D-4'-Phosphopantothenate + L-Cysteine <=> CMP + Diphosphate + (R)-4'-Phosphopantothenoyl-L-cysteine (R04231, EC 6.3.2.5). Catalysed by phosphopantothenoylcysteine decarboxylase / phosphopantothenate---cysteine ligase: dfp (PHZ_c3423).
(3) (R)-4'-Phosphopantothenoyl-L-cysteine => Pantetheine 4'-phosphate. (R)-4'-Phosphopantothenoyl-L-cysteine <=> Pantetheine 4'-phosphate + CO2 (R03269, EC 4.1.1.36). Catalysed by phosphopantothenoylcysteine decarboxylase / phosphopantothenate---cysteine ligase: dfp.
(4) Pantetheine 4'-phosphate => Dephospho-CoA. ATP + Pantetheine 4'-phosphate <=> Diphosphate + Dephospho-CoA (R03035, EC 2.7.7.3). Catalysed by pantetheine-phosphate adenylyltransferase: kdtB (PHZ_c1397).
(5) Dephospho-CoA => CoA. ATP + Dephospho-CoA <=> ADP + CoA (R00130, EC 2.7.1.24). Catalysed by dephospho-CoA kinase: coaE (PHZ_c0004).

Reaction sequence 5:
(1) Pimeloyl-[acyl-carrier protein] => 8-Amino-7-oxononanoate. Pimeloyl-[acyl-carrier protein] + L-Alanine <=> 8-Amino-7-oxononanoate + Acyl-carrier protein + CO2 (R10124, EC 2.3.1.47). Catalysed by 8-amino-7-oxononanoate synthase: PHZ_c2053, bioF (PHZ_c2379).
(2) New starting compound: Pimeloyl-CoA => 8-Amino-7-oxononanoate. Pimeloyl-CoA + L-Alanine <=> 8-Amino-7-oxononanoate + CoA + CO2 (R03210, EC 2.3.1.47). Catalysed by 8-amino-7-oxononanoate synthase: PHZ_c2053, bioF.
(3) 8-Amino-7-oxononanoate => 7,8-Diaminononanoate. S-Adenosyl-L-methionine + 8-Amino-7-oxononanoate <=> S-Adenosyl-4-methylthio-2-oxobutanoate + 7,8-Diaminononanoate (R03231, EC 2.6.1.62). Catalysed by adenosylmethionine---8-amino-7-oxononanoate aminotransferase: bioA (PHZ_c2378).
(4) 7,8-Diaminononanoate => Dethiobiotin. ATP + 7,8-Diaminononanoate + CO2 <=> ADP + Orthophosphate + Dethiobiotin (R03182, EC 6.3.3.3). Catalysed by dethiobiotin synthetase: bioD (PHZ_c2380).
(5) Dethiobiotin => Biotin. Dethiobiotin + Sulfur donor + 2 S-Adenosyl-L-methionine + 2 e- + 2 H+ <=> Biotin + 2 L-Methionine + 2 5'-Deoxyadenosine (R01078, EC 2.8.1.6). Catalysed by biotin synthase: bioB (PHZ_c0091).

Reaction sequence 6:
(1) GTP => (8S)-3',8-Cyclo-7,8-dihydroguanosine 5'-triphosphate. GTP + S-Adenosyl-L-methionine + Reduced acceptor <=> (8S)-3',8-Cyclo-7,8-dihydroguanosine 5'-triphosphate + 5'-Deoxyadenosine + L-Methionine + Acceptor (R09394, EC 4.1.99.22). Catalysed by GTP 3',8-cyclase: moaA (PHZ_c0280).
(2) (8S)-3',8-Cyclo-7,8-dihydroguanosine 5'-triphosphate => Precursor Z. (8S)-3',8-Cyclo-7,8-dihydroguanosine 5'-triphosphate + H2O <=> Precursor Z + Diphosphate (R11372, EC 4.6.1.17). Catalysed by cyclic pyranopterin monophosphate synthase: PHZ_c0276.
(3) Precursor Z => Molybdopterin. Precursor Z + 2 Thiocarboxy-[sulfur-carrier protein] <=> Molybdopterin + 2 Sulfur-carrier protein (R09395, EC 2.8.1.12). Catalysed by molybdopterin synthase catalytic subunit: PHZ_c0278.
(4) Molybdopterin => Adenylated molybdopterin. ATP + Molybdopterin <=> Diphosphate + Adenylated molybdopterin (R09726, EC 2.7.7.75). Catalysed by molybdopterin adenylyltransferase: moeB (PHZ_c0277), PHZ_c0682.
(5) Adenylated molybdopterin => Molybdoenzyme molybdenum cofactor. Adenylated molybdopterin + Molybdate <=> Molybdoenzyme molybdenum cofactor + AMP + H2O (R09735, EC 2.10.1.1). Catalysed by molybdopterin molybdotransferase: moeA (PHZ_c0275).

Reaction sequence 7:
(1) IMP => N6-(1,2-Dicarboxyethyl)-AMP. GTP + IMP + L-Aspartate <=> GDP + Orthophosphate + N6-(1,2-Dicarboxyethyl)-AMP (R01135, EC 6.3.4.4). Catalysed by adenylosuccinate synthase: purA (PHZ_c0407).
(2) N6-(1,2-Dicarboxyethyl)-AMP => AMP. N6-(1,2-Dicarboxyethyl)-AMP <=> Fumarate + AMP (R01083, EC 4.3.2.2). Catalysed by adenylosuccinate lyase: purB (PHZ_c1019).
(3) AMP => ADP. ATP + AMP <=> 2 ADP (R00127, EC 2.7.4.3). Catalysed by adenylate kinase: adk (PHZ_c1251).
(4) ADP => ATP. ATP + NDP <=> ADP + Nucleoside triphosphate (R00331, EC 2.7.4.6). Catalysed by nucleoside-diphosphate kinase: ndk.

Reaction sequence 8:
(1) Octanoyl-[acp] => [Lipoyl-carrier protein E2]-N6-octanoyl-L-lysine. Octanoyl-[acp] + Lipoyl-carrier protein E2 <=> [Lipoyl-carrier protein E2]-N6-octanoyl-L-lysine + Acyl-carrier protein (R12427, EC 2.3.1.181). Catalysed by lipoyl(octanoyl) transferase: lipB (PHZ_c1280).
(2) [Lipoyl-carrier protein E2]-N6-octanoyl-L-lysine => Enzyme N6-(dihydrolipoyl)lysine. [Lipoyl-carrier protein E2]-N6-octanoyl-L-lysine + [Fe-S] cluster scaffold protein carrying a [4Fe-4S]2+ cluster + 2 S-Adenosyl-L-methionine + 2 Reduced [2Fe-2S] ferredoxin + 8 H+ <=> Enzyme N6-(dihydrolipoyl)lysine + [Fe-S] cluster scaffold protein + 2 Hydrogen sulfide + 4 Fe2+ + 2 L-Methionine + 2 5'-Deoxyadenosine + 2 Oxidized [2Fe-2S] ferredoxin (R12423, EC 2.8.1.8). Catalysed by lipoyl synthase: lipA (PHZ_c1737).
(3) From the substrate of step 1: Octanoyl-[acp] => [Glycine cleavage system H]-N6-octanoyl-L-lysine. Octanoyl-[acp] + Glycine cleavage system H <=> [Glycine cleavage system H]-N6-octanoyl-L-lysine + Acyl-carrier protein (R12428, EC 2.3.1.181). Catalysed by lipoyl(octanoyl) transferase: lipB.
(4) [Glycine cleavage system H]-N6-octanoyl-L-lysine => Dihydrolipoylprotein. [Glycine cleavage system H]-N6-octanoyl-L-lysine + [Fe-S] cluster scaffold protein carrying a [4Fe-4S]2+ cluster + 2 S-Adenosyl-L-methionine + 2 Reduced [2Fe-2S] ferredoxin + 8 H+ <=> Dihydrolipoylprotein + [Fe-S] cluster scaffold protein + 2 Hydrogen sulfide + 4 Fe2+ + 2 L-Methionine + 2 5'-Deoxyadenosine + 2 Oxidized [2Fe-2S] ferredoxin (R12424, EC 2.8.1.8). Catalysed by lipoyl synthase: lipA.

Reaction sequence 9:
(1) L-Glutamate => gamma-L-Glutamyl-L-cysteine. ATP + L-Glutamate + L-Cysteine <=> ADP + Orthophosphate + gamma-L-Glutamyl-L-cysteine (R00894, EC 6.3.2.2). Catalysed by glutamate---cysteine ligase: PHZ_c0536.
(2) gamma-L-Glutamyl-L-cysteine => Glutathione. ATP + gamma-L-Glutamyl-L-cysteine + Glycine <=> ADP + Orthophosphate + Glutathione (R00497, EC 6.3.2.3). Catalysed by glutathione synthase: gshB (PHZ_c3479).

Reaction sequence 10 (genes listed for only part of it):
(1) L-Glutamate => L-Glutamyl-tRNA(Glu). tRNA(Glu) + L-Glutamate + ATP <=> L-Glutamyl-tRNA(Glu) + Diphosphate + AMP (R05578, EC 6.1.1.17). Catalysed by glutamyl-tRNA synthetase: gltX (PHZ_c1764).
(2) L-Glutamyl-tRNA(Glu) => (S)-4-Amino-5-oxopentanoate. Reaction R04109. No gene is listed for this step.
(3) (S)-4-Amino-5-oxopentanoate => 5-Aminolevulinate. 5-Aminolevulinate <=> (S)-4-Amino-5-oxopentanoate (R02272, EC 5.4.3.8). Catalysed by glutamate-1-semialdehyde 2,1-aminomutase: PHZ_c2109, hemL (PHZ_c2273).
(4) 5-Aminolevulinate => Porphobilinogen. 2 5-Aminolevulinate <=> Porphobilinogen + 2 H2O (R00036, EC 4.2.1.24). Catalysed by porphobilinogen synthase: hemB (PHZ_c1682).
(5) Porphobilinogen => Hydroxymethylbilane. 4 Porphobilinogen + H2O <=> Hydroxymethylbilane + 4 Ammonia (R00084, EC 2.5.1.61). Catalysed by hydroxymethylbilane synthase: hemC (PHZ_c3405).
(6) Hydroxymethylbilane => Uroporphyrinogen III. Hydroxymethylbilane <=> Uroporphyrinogen III + H2O (R03165, EC 4.2.1.75). Catalysed by uroporphyrinogen-III synthase: hemD (PHZ_c3404).
(7) Uroporphyrinogen III => Coproporphyrinogen III. Uroporphyrinogen III <=> Coproporphyrinogen III + 4 CO2 (R03197, EC 4.1.1.37). Catalysed by uroporphyrinogen decarboxylase: hemE (PHZ_c3534).
(8) Coproporphyrinogen III => Protoporphyrinogen IX. Coproporphyrinogen III + Oxygen <=> Protoporphyrinogen IX + 2 CO2 + 2 H2O (R03220, EC 1.3.3.3). Catalysed by coproporphyrinogen III oxidase: hemF (PHZ_c2874). Alternatively: Coproporphyrinogen III + 2 S-Adenosyl-L-methionine <=> Protoporphyrinogen IX + 2 CO2 + 2 L-Methionine + 2 5'-Deoxyadenosine (R06895, EC 1.3.98.3). Catalysed by oxygen-independent coproporphyrinogen III oxidase: hemN (PHZ_c2806).
(9) Protoporphyrinogen IX => Protoporphyrin. Protoporphyrinogen IX + 3 Quinone <=> Protoporphyrin + 3 Hydroquinone (R09489, EC 1.3.5.3). Catalysed by menaquinone-dependent protoporphyrinogen oxidase: PHZ_c2297. Alternatively: Protoporphyrinogen IX + 3 Acceptor <=> Protoporphyrin + 3 Reduced acceptor (R12605, EC 1.3.99.-). Catalysed by protoporphyrinogen IX oxidase: PHZ_c3532.
(10) Protoporphyrin => Heme. Protoporphyrin + Fe2+ <=> Heme + 2 H+ (R00310, EC 4.98.1.1). Catalysed by protoporphyrin/coproporphyrin ferrochelatase: hemH (PHZ_c3533).

Reaction sequence 11 (genes listed for only part of it):
(1) Malonyl-[acyl-carrier protein] => Malonyl-[acp] methyl ester. Reaction R09543. No gene is listed for this step.
(2) Malonyl-[acp] methyl ester => 3-Ketoglutaryl-[acp] methyl ester. Malonyl-[acp] methyl ester + Malonyl-[acyl-carrier protein] <=> 3-Ketoglutaryl-[acp] methyl ester + CO2 + Acyl-carrier protein (R10115, EC 2.3.1.179, 2.3.1.41). Catalysed by 3-oxoacyl-[acyl-carrier-protein] synthase I: fabB (PHZ_c0028); 3-oxoacyl-[acyl-carrier-protein] synthase II: fabF (PHZ_c1560).
(3) 3-Ketoglutaryl-[acp] methyl ester => 3-Hydroxyglutaryl-[acp] methyl ester. 3-Ketoglutaryl-[acp] methyl ester + NADPH + H+ <=> 3-Hydroxyglutaryl-[acp] methyl ester + NADP+ (R10116, EC 1.1.1.100). Catalysed by 3-oxoacyl-[acyl-carrier protein] reductase: PHZ_c0959, PHZ_c1118, PHZ_c1119, fabG (PHZ_c1558), PHZ_c2229.
(4) 3-Hydroxyglutaryl-[acp] methyl ester => Enoylglutaryl-[acp] methyl ester. 3-Hydroxyglutaryl-[acp] methyl ester <=> Enoylglutaryl-[acp] methyl ester + H2O (R10117, EC 4.2.1.59). Catalysed by 3-hydroxyacyl-[acyl-carrier-protein] dehydratase: fabZ (PHZ_c1769).
(5) Enoylglutaryl-[acp] methyl ester => Glutaryl-[acp] methyl ester. Enoylglutaryl-[acp] methyl ester + NADPH + H+ <=> Glutaryl-[acp] methyl ester + NADP+ (R10118, EC 1.3.1.10). Catalysed by enoyl-[acyl-carrier protein] reductase I: fabI (PHZ_c0026).
(6) Glutaryl-[acp] methyl ester => 3-Ketopimeloyl-[acp] methyl ester. Glutaryl-[acp] methyl ester + Malonyl-[acyl-carrier protein] <=> 3-Ketopimeloyl-[acp] methyl ester + CO2 + Acyl-carrier protein (R10119, EC 2.3.1.179, 2.3.1.41). Catalysed by 3-oxoacyl-[acyl-carrier-protein] synthase I: fabB; 3-oxoacyl-[acyl-carrier-protein] synthase II: fabF.
(7) 3-Ketopimeloyl-[acp] methyl ester => 3-Hydroxypimeloyl-[acp] methyl ester. 3-Ketopimeloyl-[acp] methyl ester + NADPH + H+ <=> 3-Hydroxypimeloyl-[acp] methyl ester + NADP+ (R10120, EC 1.1.1.100). Catalysed by 3-oxoacyl-[acyl-carrier protein] reductase: PHZ_c0959, PHZ_c1118, PHZ_c1119, fabG, PHZ_c2229.
(8) 3-Hydroxypimeloyl-[acp] methyl ester => Enoylpimeloyl-[acp] methyl ester. 3-Hydroxypimeloyl-[acp] methyl ester <=> Enoylpimeloyl-[acp] methyl ester + H2O (R10121, EC 4.2.1.59). Catalysed by 3-hydroxyacyl-[acyl-carrier-protein] dehydratase: fabZ.
(9) Enoylpimeloyl-[acp] methyl ester => Pimeloyl-[acyl-carrier protein] methyl ester. Enoylpimeloyl-[acp] methyl ester + NADPH + H+ <=> Pimeloyl-[acyl-carrier protein] methyl ester + NADP+ (R10122, EC 1.3.1.10). Catalysed by enoyl-[acyl-carrier protein] reductase I: fabI.
(10) Pimeloyl-[acyl-carrier protein] methyl ester => Pimeloyl-[acyl-carrier protein]. Reaction R09725. No gene is listed for this step.

Reaction sequence 12:
(1) L-Glutamine => Carbamoyl phosphate. 2 ATP + L-Glutamine + HCO3- + H2O <=> 2 ADP + Orthophosphate + L-Glutamate + Carbamoyl phosphate (R00575, EC 6.3.5.5). Catalysed by carbamoyl-phosphate synthase large subunit: carB (PHZ_c2588); carbamoyl-phosphate synthase small subunit: carA (PHZ_c2580).
(2) Carbamoyl phosphate => N-Carbamoyl-L-aspartate. Carbamoyl phosphate + L-Aspartate <=> Orthophosphate + N-Carbamoyl-L-aspartate (R01397, EC 2.1.3.2). Catalysed by aspartate carbamoyltransferase catalytic subunit: pyrB (PHZ_c1321).
(3) N-Carbamoyl-L-aspartate => (S)-Dihydroorotate. (S)-Dihydroorotate + H2O <=> N-Carbamoyl-L-aspartate (R01993, EC 3.5.2.3). Catalysed by dihydroorotase: PHZ_c0572, pyrC` (PHZ_c1320).
(4) (S)-Dihydroorotate => Orotate. (S)-Dihydroorotate + Fumarate <=> Orotate + Succinate (R01867, EC 1.3.98.1). Catalysed by dihydroorotate dehydrogenase (fumarate): PHZ_p0133. Alternatively: (S)-Dihydroorotate + Quinone <=> Orotate + Hydroquinone (R01868, EC 1.3.5.2). Catalysed by dihydroorotate dehydrogenase: pyrD (PHZ_c0442).
(5) Orotate + 5-Phospho-alpha-D-ribose 1-diphosphate => Orotidine 5'-phosphate. Orotidine 5'-phosphate + Diphosphate <=> Orotate + 5-Phospho-alpha-D-ribose 1-diphosphate (R01870, EC 2.4.2.10). Catalysed by orotate phosphoribosyltransferase: pyrE (PHZ_c1877).
(6) Orotidine 5'-phosphate => UMP. Orotidine 5'-phosphate <=> UMP + CO2 (R00965, EC 4.1.1.23). Catalysed by orotidine-5'-phosphate decarboxylase: pyrF (PHZ_c0053).

Reaction sequence 13 (genes listed for only part of it):
(1) Chorismate <=> 4-Hydroxybenzoate. Reaction R01302. No gene is listed for this step.
(2) 4-Hydroxybenzoate + all-trans-Polyprenyl diphosphate => 4-Hydroxy-3-polyprenylbenzoate. all-trans-Polyprenyl diphosphate + 4-Hydroxybenzoate <=> 4-Hydroxy-3-polyprenylbenzoate + Diphosphate (R05000, EC 2.5.1.39). Catalysed by 4-hydroxybenzoate polyprenyltransferase: ubiA (PHZ_c0529).
(3) 4-Hydroxy-3-polyprenylbenzoate => 2-Polyprenylphenol. 2-Polyprenylphenol + CO2 <=> 4-Hydroxy-3-polyprenylbenzoate (R04985, EC 4.1.1.98). Catalysed by 4-hydroxy-3-polyprenylbenzoate decarboxylase: ubiD (PHZ_c0521); flavin prenyltransferase: ubiX (PHZ_c3291).
(4) 2-Polyprenylphenol => 2-Polyprenyl-6-hydroxyphenol. Reaction R08768. No gene is listed for this step.
(5) 2-Polyprenyl-6-hydroxyphenol => 2-Polyprenyl-6-methoxyphenol. 2-Polyprenyl-6-hydroxyphenol + S-Adenosyl-L-methionine <=> 2-Polyprenyl-6-methoxyphenol + S-Adenosyl-L-homocysteine (R08769, EC 2.1.1.222). Catalysed by 2-polyprenyl-6-hydroxyphenyl methylase / 3-demethylubiquinone-9 3-methyltransferase: ubiG (PHZ_c0842).
(6) 2-Polyprenyl-6-methoxyphenol => 2-Methoxy-6-all-trans-polyprenyl-1,4-benzoquinol. 2-Polyprenyl-6-methoxyphenol + Oxygen <=> 2-Methoxy-6-all-trans-polyprenyl-1,4-benzoquinol + H2O (R12658, EC 1.14.13.-). Catalysed by 2-octaprenyl-6-methoxyphenol hydroxylase: ubiH (PHZ_c0022).
(7) 2-Methoxy-6-all-trans-polyprenyl-1,4-benzoquinol => 5-Methoxy-2-methyl-3-(all-trans-polyprenyl)benzene-1,4-diol. S-Adenosyl-L-methionine + 2-Methoxy-6-all-trans-polyprenyl-1,4-benzoquinol <=> S-Adenosyl-L-homocysteine + 5-Methoxy-2-methyl-3-(all-trans-polyprenyl)benzene-1,4-diol (R09737, EC 2.1.1.201). Catalysed by demethylmenaquinone methyltransferase / 2-methoxy-6-polyprenyl-1,4-benzoquinol methylase: ubiE (PHZ_c3426).
(8) 5-Methoxy-2-methyl-3-(all-trans-polyprenyl)benzene-1,4-diol => 3-Demethylubiquinol. 5-Methoxy-2-methyl-3-(all-trans-polyprenyl)benzene-1,4-diol + Reduced acceptor + Oxygen <=> 3-Demethylubiquinol + Acceptor + H2O (R12067, EC 1.14.99.60). Catalysed by 3-demethoxyubiquinol 3-hydroxylase: PHZ_c2836.
(9) 3-Demethylubiquinol => Ubiquinol. S-Adenosyl-L-methionine + 3-Demethylubiquinol <=> S-Adenosyl-L-homocysteine + Ubiquinol (R12657, EC 2.1.1.64). Catalysed by 2-polyprenyl-6-hydroxyphenyl methylase / 3-demethylubiquinone-9 3-methyltransferase: ubiG.

Reaction sequence 14 (genes listed for only part of it):
(1) Chorismate <=> 4-Hydroxybenzoate. Reaction R01302. No gene is listed for this step.
(2) 4-Hydroxybenzoate + all-trans-Polyprenyl diphosphate => 4-Hydroxy-3-polyprenylbenzoate. Reaction R05000 (ubiA), as in step 2 of reaction sequence 13.
(3) 4-Hydroxy-3-polyprenylbenzoate => 2-Polyprenylphenol. Reaction R04985 (ubiD, ubiX), as in step 3 of reaction sequence 13.

This pathway is Biosynthesis of cofactors - Phenylobacterium zucineum.
KEGG pathway pzu01240
Class: Pathway map
